Nitrogen metabolism in Escherichia coli O104 H4 str Ec11 4986
Subsystem of AGORA2 Escherichia coli O104 H4 str Ec11 4986, a genome-scale metabolic model of Escherichia coli O104 H4 str Ec11 4986, version 2.01. It holds 7 reactions and 6 genes.

- Cyanate + H2O → Carbamate in the cytosol. carbamate hydro-lyase (EC 4.2.1.104), encoded by WP_000616241.1 or AK819_RS24560. MetaNetX MNXR17227.
- Carbamate + 2 H+ ⇌ CO2 + Ammonium in the cytosol. carbamate hydro-lyase (EC 4.2.1.104), encoded by AK819_RS24560 or WP_000616241.1. MetaNetX MNXR81877.
- Cyanate + H+ + Bicarbonate ⇌ Carbamate + CO2 in the cytosol. Cyanate C-N-lyase, encoded by AK819_RS24560 or WP_000616241.1.
- H2O + NAD+ + Ammonium ⇌ 2 H+ + Hydroxylamine + NADH in the cytosol. NADH:hydroxylamine oxidoreductase, encoded by AK819_RS01240 or WP_000458817.1.
- NADH + 2 Nitric oxide + 2 O2 → H+ + NAD+ + 2 Nitrate in the cytosol. nitric oxide dioxygenase (EC 1.14.12.17), encoded by 1240762.3.2357_88.peg. MetaNetX MNXR3849.
- NADPH + 2 Nitric oxide + 2 O2 → H+ + NADP+ + 2 Nitrate in the cytosol. nitric oxide dioxygenase (EC 1.14.12.17), encoded by 1240762.3.2357_88.peg. MetaNetX MNXR3850.
- H2O + 2 H+ + (-)-Ureidoglycolate → CO2 + glyoxylate + 2 Ammonium in the cytosol. Ureidoglycolate hydrolase (EC 3.5.3.19), encoded by AK819_RS25380. MetaNetX MNXR84388.

Genes: WP_000616241.1, AK819_RS24560, AK819_RS01240, WP_000458817.1, 1240762.3.2357_88.peg, AK819_RS25380